chitin degradation to ethanol in Treponema bryantii NK4A124
Subsystem of Treponema_bryantii_NK4A124_[TrebryNK4A124_FD] (thh32/MiMiC2), a genome-scale metabolic model of Treponema bryantii NK4A124. It holds 4 reactions and 3 genes.

1. oxaloacetate carboxy-lyase (pyruvate-forming), EC 4.1.1.112, 4.1.1.3, 7.2.4.2
   H+ + Oxaloacetate => CO2 + Pyruvate  (cytosol)
   Genes: scaffold00019_29765_28032
   KEGG R00217; MetaNetX MNXR102097

2. Acetate:CoA ligase (AMP-forming), EC 6.2.1.1
   ATP + CoA + Acetate => H+ + AMP + PPi + Acetyl-CoA  (cytosol)
   Genes: scaffold00008_129241_127694 or scaffold00009_126757_125171
   KEGG R00235; MetaNetX MNXR95413

3. ATP:acetate adenylyltransferase, EC 6.2.1.1
   ATP + Acetate => PPi + Acetyl adenylate  (cytosol)
   Genes: scaffold00008_129241_127694 or scaffold00009_126757_125171
   KEGG R00316; MetaNetX MNXR105307

4. acetyl adenylate:CoA acetyltransferase, EC 6.2.1.1
   CoA + Acetyl adenylate => H+ + AMP + Acetyl-CoA  (cytosol)
   Genes: scaffold00008_129241_127694 or scaffold00009_126757_125171
   KEGG R00236; MetaNetX MNXR105304

Genes: scaffold00019_29765_28032, scaffold00008_129241_127694, scaffold00009_126757_125171